# Metabolic pathways - Rhodocytophaga rosea (part 6 of 8)
KEGG pathway rhoz01100
Organism: Rhodocytophaga rosea (Prokaryotes > Bacteria > Bacteroidota > Rhodocytophaga)
The steps and any description are KEGG's general ones. This genome's genes are matched to them by orthology.

Further reactions
- Ubiquinone + NADH + H+ => Ubiquinol + NAD+. Ubiquinone + NADH + H+ + 4 H+ <=> Ubiquinol + NAD+ + 4 H+ (R11945, EC 7.1.1.2). Catalysed by NADH-quinone oxidoreductase subunit A: GXP67_21240; NADH-quinone oxidoreductase subunit B: GXP67_21245; NADH-quinone oxidoreductase subunit C: GXP67_17930; NADH-quinone oxidoreductase subunit D: GXP67_18415; NADH-quinone oxidoreductase subunit H: GXP67_34615; NADH-quinone oxidoreductase subunit L: GXP67_24160, nuoL (GXP67_26905); NADH-quinone oxidoreductase subunit M: GXP67_26900; NAD(P)H-quinone oxidoreductase subunit 4L: nuoK (GXP67_26910).
- D-Ribose 5-phosphate <=> 5-Phospho-alpha-D-ribose 1-diphosphate. ATP + D-Ribose 5-phosphate <=> AMP + 5-Phospho-alpha-D-ribose 1-diphosphate (R01049, EC 2.7.6.1). Catalysed by ribose-phosphate pyrophosphokinase: GXP67_11290, prs (GXP67_34365).
- 2-Oxoadipate <=> Glutaryl-CoA. 2-Oxoadipate + CoA + NAD+ <=> Glutaryl-CoA + CO2 + NADH + H+ (R01933, EC 1.2.1.-). Catalysed by dihydrolipoyl dehydrogenase: lpdA; 2-oxoglutarate dehydrogenase E2 component (dihydrolipoamide succinyltransferase): GXP67_17430, odhB.
- Malonyl-[acyl-carrier protein] + Hexadecanoyl-[acp] <=> 3-Oxostearoyl-[acp]. Hexadecanoyl-[acp] + Malonyl-[acyl-carrier protein] <=> 3-Oxostearoyl-[acp] + Acyl-carrier protein + CO2 (R07762, EC 2.3.1.179). Catalysed by 3-oxoacyl-[acyl-carrier-protein] synthase II: fabF.
- 3-Oxostearoyl-[acp] <=> (3R)-3-Hydroxyoctadecanoyl-[acyl-carrier protein]. 3-Oxostearoyl-[acp] + NADPH + H+ <=> (3R)-3-Hydroxyoctadecanoyl-[acyl-carrier protein] + NADP+ (R07763, EC 1.1.1.100). Catalysed by 3-oxoacyl-[acyl-carrier protein] reductase: GXP67_08395, fabG.
- (2E)-Octadecenoyl-[acp] <=> Octadecanoyl-[acyl-carrier protein]. (2E)-Octadecenoyl-[acp] + NADH + H+ <=> Octadecanoyl-[acyl-carrier protein] + NAD+ (R07765, EC 1.3.1.9). Catalysed by enoyl-[acyl-carrier protein] reductase I: GXP67_22870.
- Links beta-Carotene and Zeaxanthin. beta-Carotene + 4 Reduced ferredoxin + 2 H+ + 2 Oxygen <=> Zeaxanthin + 4 Oxidized ferredoxin + 2 H2O (R09747, EC 1.14.15.24). Catalysed by beta-carotene 3-hydroxylase: GXP67_07555.
- Zeaxanthin <=> Adonixanthin. Zeaxanthin + 2 Reduced acceptor + 2 Oxygen <=> Adonixanthin + 2 Acceptor + 3 H2O (R07571, EC 1.14.99.64). Catalysed by beta-carotene/zeaxanthin 4-ketolase: GXP67_07560.
- Adonixanthin <=> Astaxanthin. Adonixanthin + 2 Reduced acceptor + 2 Oxygen <=> Astaxanthin + 2 Acceptor + 3 H2O (R07573, EC 1.14.99.64). Catalysed by beta-carotene/zeaxanthin 4-ketolase: GXP67_07560.
- CoA <=> Acyl-carrier protein. CoA + Apo-[acyl-carrier protein] <=> Adenosine 3',5'-bisphosphate + Acyl-carrier protein (R01625, EC 2.7.8.-). Catalysed by 4'-phosphopantetheinyl transferase: GXP67_23255, GXP67_27275.
- Acyl-carrier protein <=> Pantetheine 4'-phosphate. Acyl-carrier protein + H2O <=> Pantetheine 4'-phosphate + Apo-[acyl-carrier protein] (R01623, EC 3.1.4.14). Catalysed by acyl carrier protein phosphodiesterase: GXP67_04910.
- Acetoacetyl-CoA <=> Acetoacetate. Succinyl-CoA + Acetoacetate <=> Succinate + Acetoacetyl-CoA (R00410, EC 2.8.3.5). Catalysed by 3-oxoacid CoA-transferase: GXP67_01790; 3-oxoacid CoA-transferase subunit A: GXP67_25840; 3-oxoacid CoA-transferase subunit B: GXP67_25850.
- Acetoacetyl-CoA <=> (S)-3-Hydroxybutanoyl-CoA. (S)-3-Hydroxybutanoyl-CoA + NADP+ <=> Acetoacetyl-CoA + NADPH + H+ (R01976, EC 1.1.1.157). Catalysed by 3-hydroxybutyryl-CoA dehydrogenase: GXP67_33365.
- Episterol <=> 5,7,24(28)-Ergostatrienol. Episterol + 2 Ferrocytochrome b5 + Oxygen + 2 H+ <=> 5,7,24(28)-Ergostatrienol + 2 Ferricytochrome b5 + 2 H2O (R07505). Catalysed by Delta7-sterol 5-desaturase: GXP67_29280.
- Propanoyl-CoA <=> Propanoyl phosphate. Propanoyl-CoA + Orthophosphate <=> Propanoyl phosphate + CoA (R00921, EC 2.3.1.8). Catalysed by phosphate acetyltransferase: pta.
- Propanoyl-CoA <=> 2-Methylacetoacetyl-CoA. Propanoyl-CoA + Acetyl-CoA <=> CoA + 2-Methylacetoacetyl-CoA (R00927, EC 2.3.1.16). Catalysed by acetyl-CoA acyltransferase: GXP67_15085.
- 2,5-Dichloro-4-oxohex-2-enedioate <=> 2,5-Dichloro-carboxymethylenebut-2-en-4-olide. 2,5-Dichloro-carboxymethylenebut-2-en-4-olide + H2O <=> 2,5-Dichloro-4-oxohex-2-enedioate (R06835, EC 3.1.1.45). Catalysed by carboxymethylenebutenolidase: GXP67_06075.
- L-Glutamate <=> L-Glutamine. L-Glutamine + H2O <=> L-Glutamate + Ammonia (R00256, EC 3.5.1.2, 6.3.5.5). Catalysed by carbamoyl-phosphate synthase large subunit: carB; carbamoyl-phosphate synthase small subunit: carA; phosphoribosylformylglycinamidine synthase subunit PurQ / glutaminase: purQ.
- 2-Oxoglutaramate <=> 2-Oxoglutarate. 2-Oxoglutaramate + H2O <=> 2-Oxoglutarate + Ammonia (R00269, EC 3.5.1.3). Catalysed by omega-amidase: GXP67_16390.
- L-Glutamate <=> D-Glutamate (R00260, EC 5.1.1.3). Catalysed by glutamate racemase: murI (GXP67_19415).
- 2-Oxoglutarate <=> L-Glutamate. 2 L-Glutamate + NADP+ <=> L-Glutamine + 2-Oxoglutarate + NADPH + H+ (R00114, EC 1.4.1.13). Catalysed by glutamate synthase (NADPH) large chain: gltB; glutamate synthase (NADPH) small chain: GXP67_15310.
- L-Glutamate <=> (S)-1-Pyrroline-5-carboxylate. (S)-1-Pyrroline-5-carboxylate + NAD+ + 2 H2O <=> L-Glutamate + NADH + H+ (R00707, EC 1.2.1.88). Catalysed by 1-pyrroline-5-carboxylate dehydrogenase: pruA.
- (4R)-4-Hydroxy-2-oxoglutarate <=> L-erythro-4-Hydroxyglutamate. L-erythro-4-Hydroxyglutamate + 2-Oxoglutarate <=> (4R)-4-Hydroxy-2-oxoglutarate + L-Glutamate (R05052, EC 2.6.1.1). Catalysed by aspartate aminotransferase: GXP67_09455.
- L-erythro-4-Hydroxyglutamate <=> L-1-Pyrroline-3-hydroxy-5-carboxylate. L-1-Pyrroline-3-hydroxy-5-carboxylate + NAD+ + 2 H2O <=> L-erythro-4-Hydroxyglutamate + NADH + H+ (R04444, EC 1.2.1.88). Catalysed by 1-pyrroline-5-carboxylate dehydrogenase: pruA.
- L-erythro-4-Hydroxyglutamate <=> L-1-Pyrroline-3-hydroxy-5-carboxylate. L-1-Pyrroline-3-hydroxy-5-carboxylate + NADP+ + 2 H2O <=> L-erythro-4-Hydroxyglutamate + NADPH + H+ (R04445, EC 1.2.1.88). Catalysed by 1-pyrroline-5-carboxylate dehydrogenase: pruA.
- L-erythro-4-Hydroxyglutamate <=> L-4-Hydroxyglutamate semialdehyde. L-erythro-4-Hydroxyglutamate + NADH + H+ <=> L-4-Hydroxyglutamate semialdehyde + NAD+ + H2O (R05051, EC 1.2.1.88). Catalysed by 1-pyrroline-5-carboxylate dehydrogenase: pruA.
- Hydroxypyruvate <=> 2-Hydroxy-3-oxopropanoate (R01394, EC 5.3.1.22). Catalysed by hydroxypyruvate isomerase: GXP67_04955, GXP67_16785, GXP67_25595.
- Glycine <=> L-2-Amino-3-oxobutanoic acid. Acetyl-CoA + Glycine <=> CoA + L-2-Amino-3-oxobutanoic acid (R00371, EC 2.3.1.29). Catalysed by glycine C-acetyltransferase: GXP67_03595, kbl (GXP67_34215).
- Acetate <=> Acetyl adenylate. ATP + Acetate <=> Diphosphate + Acetyl adenylate (R00316, EC 6.2.1.1). Catalysed by acetyl-CoA synthetase: acs.
- Acetyl adenylate <=> Acetyl-CoA. Acetyl adenylate + CoA <=> AMP + Acetyl-CoA (R00236, EC 6.2.1.1). Catalysed by acetyl-CoA synthetase: acs.
- alpha-D-Ribose 1,2-cyclic phosphate 5-phosphate <=> D-Ribose 1,5-bisphosphate. alpha-D-Ribose 1,2-cyclic phosphate 5-phosphate + H2O <=> D-Ribose 1,5-bisphosphate (R10205, EC 3.1.4.55). Catalysed by phosphoribosyl 1,2-cyclic phosphate phosphodiesterase: GXP67_18135.
- Pyruvate <=> (S)-Lactate. (S)-Lactate + NAD+ <=> Pyruvate + NADH + H+ (R00703, EC 1.1.1.27). Catalysed by L-lactate dehydrogenase: GXP67_25640.
- Pyruvate <=> (R)-Lactate. (R)-Lactate + NAD+ <=> Pyruvate + NADH + H+ (R00704, EC 1.1.1.28). Catalysed by D-lactate dehydrogenase: GXP67_22795.
- Pyruvate <=> L-Cysteine. L-Cysteine + H2O <=> Hydrogen sulfide + Pyruvate + Ammonia (R00782, EC 4.4.1.1). Catalysed by cystathionine gamma-lyase: GXP67_16385; cystathionine gamma-lyase / homocysteine desulfhydrase: GXP67_11625.
- L-Cystine <=> Thiocysteine. L-Cystine + H2O <=> Pyruvate + Ammonia + Thiocysteine (R02408, EC 4.4.1.1). Catalysed by cystathionine gamma-lyase: GXP67_16385; cystathionine gamma-lyase / homocysteine desulfhydrase: GXP67_11625.
- L-Cysteate <=> 3-Sulfopyruvate. L-Cysteate + 2-Oxoglutarate <=> 3-Sulfopyruvate + L-Glutamate (R02433, EC 2.6.1.1). Catalysed by aspartate aminotransferase: GXP67_09455.
- D-Alanine <=> D-Alanyl-D-alanine. ATP + 2 D-Alanine <=> ADP + Orthophosphate + D-Alanyl-D-alanine (R01150, EC 6.3.2.4). Catalysed by D-alanine-D-alanine ligase: GXP67_09175.
- Pyruvate <=> Mercaptopyruvate. Mercaptopyruvate + Thioredoxin <=> Hydrogen sulfide + Pyruvate + Thioredoxin disulfide (R03105, EC 2.8.1.2). Catalysed by thiosulfate/3-mercaptopyruvate sulfurtransferase: GXP67_23915.
- 3-Sulfinylpyruvate <=> 3-Sulfino-L-alanine. 3-Sulfino-L-alanine + 2-Oxoglutarate <=> 3-Sulfinylpyruvate + L-Glutamate (R02619, EC 2.6.1.1). Catalysed by aspartate aminotransferase: GXP67_09455.
- L-Cysteine + [Enzyme]-cysteine <=> [Enzyme]-S-sulfanylcysteine. [Enzyme]-cysteine + L-Cysteine <=> [Enzyme]-S-sulfanylcysteine + L-Alanine (R07460, EC 2.8.1.7). Catalysed by cysteine desulfurase: GXP67_09290, GXP67_19705.
- Taurine <=> Sulfoacetaldehyde. Taurine + H2O + 2 Ferricytochrome c <=> Sulfoacetaldehyde + Ammonia + 2 Ferrocytochrome c + 2 H+ (R01685, EC 1.4.2.-). Catalysed by taurine dehydrogenase small subunit: GXP67_06820.
- Mercaptopyruvate <=> L-Cysteine. L-Cysteine + 2-Oxoglutarate <=> Mercaptopyruvate + Glutamate (R00896, EC 2.6.1.1). Catalysed by aspartate aminotransferase: GXP67_09455.
- Phosphoenolpyruvate <=> Pyruvate. Nucleoside triphosphate + Pyruvate <=> NDP + Phosphoenolpyruvate (R02320, EC 2.7.1.40). Catalysed by pyruvate kinase: pyk.
- 2-Oxoglutarate <=> Succinyl-CoA. 2-Oxoglutarate + CoA + NAD+ <=> Succinyl-CoA + CO2 + NADH + H+ (R08549, EC 1.2.1.105). Catalysed by 2-oxoglutarate dehydrogenase E1 component: GXP67_17940; dihydrolipoyl dehydrogenase: lpdA; 2-oxoglutarate dehydrogenase E2 component (dihydrolipoamide succinyltransferase): GXP67_17430, odhB.
- D-Glutamate <=> D-Glutamine. D-Glutamine + H2O <=> D-Glutamate + Ammonia (R01579, EC 3.5.1.2). Catalysed by phosphoribosylformylglycinamidine synthase subunit PurQ / glutaminase: purQ.
- 2-Hydroxy-6-oxoocta-2,4,7-trienoate <=> 3-Vinylcatechol. 3-Vinylcatechol + Oxygen <=> 2-Hydroxy-6-oxoocta-2,4,7-trienoate (R05404, EC 1.13.11.2). Catalysed by catechol 2,3-dioxygenase: GXP67_29295, GXP67_36135.
- 2-Methylpropanoyl-CoA <=> 2-Methylprop-2-enoyl-CoA. 2-Methylpropanoyl-CoA + Acceptor <=> 2-Methylprop-2-enoyl-CoA + Reduced acceptor (R02661, EC 1.3.8.7). Catalysed by acyl-CoA dehydrogenase: GXP67_14405.
- Phenylpyruvate <=> 2-Hydroxyphenylacetate. Phenylpyruvate + Oxygen <=> 2-Hydroxyphenylacetate + CO2 (R01372, EC 1.13.11.27). Catalysed by 4-hydroxyphenylpyruvate dioxygenase: hppD.
- 2-Phenylacetamide <=> Phenylacetic acid. 2-Phenylacetamide + H2O <=> Phenylacetic acid + Ammonia (R02540, EC 3.5.1.4). Catalysed by amidase: GXP67_32180.
- L-Phenylalanine <=> 2-Phenylacetamide. L-Phenylalanine + Oxygen <=> 2-Phenylacetamide + CO2 (R00698, EC 1.11.1.21). Catalysed by catalase-peroxidase: katG (GXP67_35865).
- L-Phenylalanine <=> L-Tyrosine. Tetrahydrobiopterin + L-Phenylalanine + Oxygen <=> Dihydrobiopterin + L-Tyrosine + H2O (R01795, EC 1.14.16.1). Catalysed by phenylalanine-4-hydroxylase: phhA (GXP67_22380).
- Mandelonitrile <=> Prunasin. Prunasin + H2O <=> Mandelonitrile + D-Glucose (R02558, EC 3.2.1.21). Catalysed by beta-glucosidase: GXP67_26460; beta-glucosidase: GXP67_23660.
- Prunasin <=> Amygdalin. Prunasin + D-Glucose <=> Amygdalin + H2O (R02985, EC 3.2.1.21). Catalysed by beta-glucosidase: GXP67_26460; beta-glucosidase: GXP67_23660.
- Isoquercitrin <=> Rutin. Rutin + H2O <=> Isoquercitrin + beta-L-Rhamnose (R13063, EC 3.2.1.40). Catalysed by alpha-L-rhamnosidase: GXP67_11825.
- Quercetin <=> Isoquercitrin. Isoquercitrin + H2O <=> Quercetin + beta-D-Glucose (R13065, EC 3.2.1.21). Catalysed by beta-glucosidase: GXP67_26460; beta-glucosidase: GXP67_23660.
- Ferulate <=> Feruloyl-CoA. Ferulate + CoA + ATP <=> Feruloyl-CoA + Products of ATP breakdown (R05744, EC 6.2.1.34). Catalysed by trans-feruloyl-CoA synthase: GXP67_01725.
- 4-Coumaryl alcohol <=> p-Hydroxyphenyl lignin (R04007, EC 1.11.1.21). Catalysed by catalase-peroxidase: katG.
- Coniferyl alcohol <=> Guaiacyl lignin (R02596, EC 1.11.1.21). Catalysed by catalase-peroxidase: katG.
- Sinapyl alcohol <=> Syringyl lignin (R03919, EC 1.11.1.21). Catalysed by catalase-peroxidase: katG.
- Itaconate <=> Itaconyl-CoA. ATP + Itaconate + CoA <=> ADP + Orthophosphate + Itaconyl-CoA (R02404, EC 6.2.1.5). Catalysed by succinyl-CoA synthetase alpha subunit: sucD; succinyl-CoA synthetase beta subunit: sucC.
- Glycerone phosphate <=> Methylglyoxal. Glycerone phosphate <=> Methylglyoxal + Orthophosphate (R01016, EC 4.2.3.3). Catalysed by methylglyoxal synthase: GXP67_26315.
- D-Ribulose 5-phosphate <=> D-Ribulose. ATP + D-Ribulose <=> ADP + D-Ribulose 5-phosphate (R01526, EC 2.7.1.16). Catalysed by L-ribulokinase: GXP67_22925.
- GTP <=> Guanosine 3'-diphosphate 5'-triphosphate. ATP + GTP <=> AMP + Guanosine 3'-diphosphate 5'-triphosphate (R00429, EC 2.7.6.5). Catalysed by GTP diphosphokinase / guanosine-3',5'-bis(diphosphate) 3'-diphosphatase: GXP67_27060.
- Guanosine 3'-diphosphate 5'-triphosphate <=> Guanosine 3',5'-bis(diphosphate). Guanosine 3'-diphosphate 5'-triphosphate + H2O <=> Guanosine 3',5'-bis(diphosphate) + Orthophosphate (R03409, EC 3.6.1.11, 3.6.1.40). Catalysed by exopolyphosphatase / guanosine-5'-triphosphate,3'-diphosphate pyrophosphatase: GXP67_16220, GXP67_25835.
- Guanosine 3',5'-bis(diphosphate) <=> GDP. Guanosine 3',5'-bis(diphosphate) + H2O <=> GDP + Diphosphate (R00336, EC 3.1.7.2). Catalysed by GTP diphosphokinase / guanosine-3',5'-bis(diphosphate) 3'-diphosphatase: GXP67_27060; guanosine-3',5'-bis(diphosphate) 3'-pyrophosphohydrolase: GXP67_10195.
- GDP <=> GTP. GTP + Pyruvate <=> GDP + Phosphoenolpyruvate (R00430, EC 2.7.1.40). Catalysed by pyruvate kinase: pyk.
- GTP <=> 3',5'-Cyclic GMP. GTP <=> 3',5'-Cyclic GMP + Diphosphate (R00434, EC 4.6.1.1). Catalysed by adenylate cyclase: GXP67_06550, GXP67_10015, GXP67_13680, GXP67_25415, GXP67_25455, GXP67_34705, GXP67_36435.
- Guanine <=> GMP. GMP + Diphosphate <=> Guanine + 5-Phospho-alpha-D-ribose 1-diphosphate (R01229, EC 2.4.2.8). Catalysed by hypoxanthine phosphoribosyltransferase: hpt (GXP67_26870).
- Xanthine <=> Xanthosine 5'-phosphate. Xanthosine 5'-phosphate + Diphosphate <=> Xanthine + 5-Phospho-alpha-D-ribose 1-diphosphate (R02142, EC 2.4.2.8). Catalysed by hypoxanthine phosphoribosyltransferase: hpt.
- Xanthosine 5'-phosphate <=> Xanthosine. Xanthosine 5'-phosphate + H2O <=> Xanthosine + Orthophosphate (R02719, EC 3.1.3.5). Catalysed by 5'/3'-nucleotidase: surE.
- Xanthosine <=> Xanthine. Xanthosine + Orthophosphate <=> Xanthine + alpha-D-Ribose 1-phosphate (R02297, EC 2.4.2.1). Catalysed by purine-nucleoside phosphorylase: GXP67_13635.
- dGTP <=> dGMP. dGTP + H2O <=> dGMP + Diphosphate (R01855, EC 3.6.1.-). Catalysed by XTP/dITP diphosphohydrolase: GXP67_23205.
- Deoxyguanosine <=> dGMP. dGMP + H2O <=> Deoxyguanosine + Orthophosphate (R01968, EC 3.1.3.5). Catalysed by 5'/3'-nucleotidase: surE.
- Deoxyguanosine <=> Guanine. Deoxyguanosine + Orthophosphate <=> Guanine + 2-Deoxy-D-ribose 1-phosphate (R01969, EC 2.4.2.1). Catalysed by purine-nucleoside phosphorylase: GXP67_13635.
- Dihydrofolate <=> Folate. Dihydrofolate + NAD+ <=> Folate + NADH + H+ (R02235, EC 1.5.1.3). Catalysed by dihydrofolate reductase: GXP67_35425.
- Folate <=> Tetrahydrofolate. Tetrahydrofolate + 2 NAD+ <=> Folate + 2 NADH + 2 H+ (R00937, EC 1.5.1.3). Catalysed by dihydrofolate reductase: GXP67_35425.
- Folinic acid <=> 5,10-Methenyltetrahydrofolate. ATP + Folinic acid + H+ <=> ADP + Orthophosphate + 5,10-Methenyltetrahydrofolate (R02301, EC 6.3.3.2). Catalysed by 5-formyltetrahydrofolate cyclo-ligase: GXP67_35785.
- Tetrahydrofolate <=> 10-Formyltetrahydrofolate. L-Methionyl-tRNA + 10-Formyltetrahydrofolate <=> Tetrahydrofolate + N-Formylmethionyl-tRNA (R03940, EC 2.1.2.9). Catalysed by methionyl-tRNA formyltransferase: GXP67_20325, GXP67_24185.
- Tetrahydrofolate <=> 5,10-Methenyltetrahydrofolate. 5'-Phosphoribosylglycinamide + 5,10-Methenyltetrahydrofolate + H2O <=> 5'-Phosphoribosyl-N-formylglycinamide + Tetrahydrofolate (R04326, EC 2.1.2.2). Catalysed by phosphoribosylglycinamide formyltransferase 1: GXP67_19180.
- Folate <=> Tetrahydrofolate. Tetrahydrofolate + 2 NADP+ <=> Folate + 2 NADPH + 2 H+ (R00940, EC 1.5.1.3). Catalysed by dihydrofolate reductase: GXP67_35425.
- Dihydrofolate <=> Folate. Dihydrofolate + NADP+ <=> Folate + NADPH + H+ (R02236, EC 1.5.1.3). Catalysed by dihydrofolate reductase: GXP67_35425.
- L-Methionine <=> Methanethiol. O-Acetyl-L-homoserine + Methanethiol <=> L-Methionine + Acetate (R00651, EC 2.5.1.49). Catalysed by O-acetylhomoserine (thiol)-lyase: GXP67_27375.
- Thiosulfate <=> Sulfite. Thiosulfate + Cyanide ion <=> Sulfite + Thiocyanate (R01931, EC 2.8.1.1). Catalysed by thiosulfate/3-mercaptopyruvate sulfurtransferase: GXP67_23915.
- AMP <=> Adenine. AMP + H2O <=> Adenine + D-Ribose 5-phosphate (R00182, EC 3.2.2.4). Catalysed by AMP nucleosidase: GXP67_18600.
- Adenosine <=> Adenine. Adenosine + Orthophosphate <=> Adenine + alpha-D-Ribose 1-phosphate (R01561, EC 2.4.2.1). Catalysed by purine-nucleoside phosphorylase: GXP67_13635; purine-nucleoside/S-methyl-5'-thioadenosine phosphorylase / adenosine deaminase: pgeF.
- ATP <=> 3',5'-Cyclic AMP. ATP <=> 3',5'-Cyclic AMP + Diphosphate (R00089, EC 4.6.1.1). Catalysed by adenylate cyclase: GXP67_06550, GXP67_10015, GXP67_13680, GXP67_25415, GXP67_25455, GXP67_34705, GXP67_36435.
- 3',5'-Cyclic AMP <=> AMP. 3',5'-Cyclic AMP + H2O <=> AMP (R00191, EC 3.1.4.53). Catalysed by 3',5'-cyclic-AMP phosphodiesterase: GXP67_07355, GXP67_18625.
- dATP <=> dADP. dATP + Pyruvate <=> dADP + Phosphoenolpyruvate (R01138, EC 2.7.1.40). Catalysed by pyruvate kinase: pyk.
- dADP <=> dAMP. ATP + dAMP <=> ADP + dADP (R01547, EC 2.7.4.3). Catalysed by adenylate kinase: GXP67_26865.
- dAMP <=> Deoxyadenosine. dAMP + H2O <=> Deoxyadenosine + Orthophosphate (R02088, EC 3.1.3.5). Catalysed by 5'/3'-nucleotidase: surE.
- Deoxyadenosine <=> Deoxyinosine. Deoxyadenosine + H2O <=> Deoxyinosine + Ammonia (R02556, EC 3.5.4.4). Catalysed by adenosine deaminase: add.
- Deoxyadenosine <=> Adenine. Deoxyadenosine + Orthophosphate <=> Adenine + 2-Deoxy-D-ribose 1-phosphate (R02557, EC 2.4.2.1). Catalysed by purine-nucleoside phosphorylase: GXP67_13635.
- dAMP <=> Deoxyadenosine. ATP + Deoxyadenosine <=> ADP + dAMP (R02089, EC 2.7.1.76). Catalysed by deoxyadenosine/deoxycytidine kinase: GXP67_21215.
- Methanethiol <=> Dimethyl sulfide. S-Adenosyl-L-methionine + Methanethiol <=> S-Adenosyl-L-homocysteine + Dimethyl sulfide (R11546, EC 2.1.1.334). Catalysed by methanethiol S-methyltransferase: GXP67_16175, GXP67_16205.
- L-Methionine <=> L-Methionine S-oxide. L-Methionine + Thioredoxin disulfide + H2O <=> L-Methionine S-oxide + Thioredoxin (R02025, EC 1.8.4.14). Catalysed by L-methionine (R)-S-oxide reductase: GXP67_25180, GXP67_36565.
- Cob(I)yrinate a,c diamide <=> Adenosyl cobyrinate a,c diamide. Cob(I)yrinate a,c diamide + ATP <=> Adenosyl cobyrinate a,c diamide + Triphosphate (R05220, EC 2.5.1.17). Catalysed by cob(I)alamin adenosyltransferase: GXP67_07325.
- Hypoxanthine <=> Adenine. Adenine + H2O <=> Hypoxanthine + Ammonia (R01244, EC 3.5.4.2). Catalysed by adenine deaminase: ade (GXP67_28355).
- Hypoxanthine <=> Deoxyinosine. Deoxyinosine + Orthophosphate <=> Hypoxanthine + 2-Deoxy-D-ribose 1-phosphate (R02748, EC 2.4.2.1). Catalysed by purine-nucleoside phosphorylase: GXP67_13635.
- IMP <=> Hypoxanthine. IMP + Diphosphate <=> Hypoxanthine + 5-Phospho-alpha-D-ribose 1-diphosphate (R01132, EC 2.4.2.8). Catalysed by hypoxanthine phosphoribosyltransferase: hpt.
- Dimethylallyl diphosphate <=> tRNA containing 6-isopentenyladenosine. Dimethylallyl diphosphate + tRNA adenine <=> Diphosphate + tRNA containing 6-isopentenyladenosine (R01122, EC 2.5.1.75). Catalysed by tRNA dimethylallyltransferase: miaA (GXP67_28290).
- 3-Methyl-2-oxobutanoic acid <=> L-Valine. L-Valine + Pyruvate <=> 3-Methyl-2-oxobutanoic acid + L-Alanine (R01215, EC 2.6.1.66). Catalysed by alanine-synthesizing transaminase: GXP67_08715.
- 3-Methyl-2-oxobutanoic acid <=> [Dihydrolipoyllysine-residue (2-methylpropanoyl)transferase] S-(2-methylpropanoyl)dihydrolipoyllysine. 3-Methyl-2-oxobutanoic acid + Enzyme N6-(lipoyl)lysine <=> [Dihydrolipoyllysine-residue (2-methylpropanoyl)transferase] S-(2-methylpropanoyl)dihydrolipoyllysine + CO2 (R01701, EC 1.2.4.4). Catalysed by 2-oxoisovalerate dehydrogenase E1 component: GXP67_16720.
- 2-Oxobutanoate <=> 2-(alpha-Hydroxypropyl)thiamine diphosphate. 2-Oxobutanoate + Thiamin diphosphate <=> 2-(alpha-Hydroxypropyl)thiamine diphosphate + CO2 (R10996, EC 1.2.4.4). Catalysed by 2-oxoisovalerate dehydrogenase E1 component: GXP67_16720.
- 2-(alpha-Hydroxypropyl)thiamine diphosphate <=> Enzyme N6-(S-propyldihydrolipoyl)lysine. 2-(alpha-Hydroxypropyl)thiamine diphosphate + Enzyme N6-(lipoyl)lysine <=> Enzyme N6-(S-propyldihydrolipoyl)lysine + Thiamin diphosphate (R10997, EC 1.2.4.4). Catalysed by 2-oxoisovalerate dehydrogenase E1 component: GXP67_16720.
- (S)-3-Methyl-2-oxopentanoic acid <=> [Dihydrolipoyllysine-residue (2-methylpropanoyl)transferase] S-(2-methylbutanoyl)dihydrolipoyllysine. (S)-3-Methyl-2-oxopentanoic acid + Enzyme N6-(lipoyl)lysine <=> [Dihydrolipoyllysine-residue (2-methylpropanoyl)transferase] S-(2-methylbutanoyl)dihydrolipoyllysine + CO2 (R04225, EC 1.2.4.4). Catalysed by 2-oxoisovalerate dehydrogenase E1 component: GXP67_16720.
- alpha-D-Glucose <=> D-Fructose (R00878, EC 5.3.1.5). Catalysed by xylose isomerase: xylA (GXP67_27325).
- D-Fructose <=> D-Fructose 6-phosphate. ATP + D-Fructose <=> ADP + D-Fructose 6-phosphate (R00760, EC 2.7.1.4). Catalysed by fructokinase: GXP67_20895, GXP67_28020, GXP67_32905.
- D-Fructose 1-phosphate <=> Glycerone phosphate. D-Fructose 1-phosphate <=> Glycerone phosphate + D-Glyceraldehyde (R02568, EC 4.1.2.13). Catalysed by fructose-bisphosphate aldolase, class II: fbaA.
- alpha-D-Glucose <=> beta-D-Glucose (R01602, EC 5.1.3.3). Catalysed by aldose 1-epimerase: GXP67_13935, GXP67_21480.
- beta-D-Glucose <=> beta-D-Glucose 6-phosphate. ATP + beta-D-Glucose <=> ADP + beta-D-Glucose 6-phosphate (R01600, EC 2.7.1.2). Catalysed by glucokinase: GXP67_23615, GXP67_24675, GXP67_30270, GXP67_30495.
- alpha-D-Glucose <=> Dextrin. Dextrin + H2O <=> D-Glucose + Dextrin (R01791, EC 3.2.1.10). Catalysed by oligo-1,6-glucosidase: GXP67_30825.
- CTP <=> CMP. CTP + H2O <=> CMP + Diphosphate (R00515, EC 3.6.1.-). Catalysed by nucleoside triphosphate pyrophosphatase: maf (GXP67_11660).
- CMP <=> Cytidine. CMP + H2O <=> Cytidine + Orthophosphate (R00511, EC 3.1.3.5). Catalysed by 5'/3'-nucleotidase: surE.
- Cytidine <=> Uridine. Cytidine + H2O <=> Uridine + Ammonia (R01878, EC 3.5.4.5). Catalysed by cytidine deaminase: cdd (GXP67_23350).
- CDP <=> CMP. ATP + CMP <=> ADP + CDP (R00512, EC 2.7.4.25). Catalysed by CMP/dCMP kinase: GXP67_27220.
- dUMP <=> dCMP. dCMP + H2O <=> dUMP + Ammonia (R01663, EC 3.5.4.12). Catalysed by dCMP deaminase: GXP67_03125.
- L-Serine <=> Dehydroalanine. L-Serine <=> Dehydroalanine + H2O (R00590, EC 4.3.1.17). Catalysed by L-serine dehydratase: sdaAB.
- L-Serine <=> L-Cysteine. L-Serine + Hydrogen sulfide <=> L-Cysteine + H2O (R00891, EC 4.2.1.22). Catalysed by cystathionine beta-synthase: GXP67_29360.
- L-Serine <=> 5,10-Methylenetetrahydromethanopterin. L-Serine + 5,6,7,8-Tetrahydromethanopterin <=> 5,10-Methylenetetrahydromethanopterin + Glycine + H2O (R09099, EC 2.1.2.1). Catalysed by glycine hydroxymethyltransferase: GXP67_17150.
- Chitin <=> N-Acetyl-D-glucosamine. Chitin + H2O <=> N-Acetyl-D-glucosamine + Chitin (R01206, EC 3.2.1.14). Catalysed by chitinase: GXP67_10260, GXP67_30355.
- Chitin <=> Chitobiose. Chitin + H2O <=> Chitobiose + Chitin (R02334, EC 3.2.1.14). Catalysed by chitinase: GXP67_10260, GXP67_30355.
- Chitobiose <=> N-Acetyl-D-glucosamine. Chitobiose + H2O <=> 2 N-Acetyl-D-glucosamine (R00022, EC 3.2.1.52). Catalysed by beta-N-acetylhexosaminidase: GXP67_09845, GXP67_14765, GXP67_18160; hexosaminidase: GXP67_13350, GXP67_17715.
- Uroporphyrinogen I <=> Coproporphyrinogen I. Uroporphyrinogen I <=> Coproporphyrinogen I + 4 CO2 (R04972, EC 4.1.1.37). Catalysed by uroporphyrinogen decarboxylase: hemE.
- Protoporphyrin <=> Magnesium protoporphyrin. ATP + Protoporphyrin + Magnesium cation + H2O <=> ADP + Orthophosphate + Magnesium protoporphyrin + 2 H+ (R03877, EC 6.6.1.1). Catalysed by magnesium chelatase subunit I: GXP67_11425.
- Heme <=> Heme O. Heme + H2O + trans,trans-Farnesyl diphosphate <=> Heme O + Diphosphate (R07411, EC 2.5.1.141). Catalysed by heme o synthase: cyoE (GXP67_08025).
- Heme O <=> Heme A. Heme O + H2O + 2 Acceptor <=> Heme A + 2 Reduced acceptor (R07412, EC 1.17.99.9). Catalysed by heme a synthase: GXP67_08030.
- Hydroxyproline <=> L-1-Pyrroline-3-hydroxy-5-carboxylate. Hydroxyproline + NAD+ <=> L-1-Pyrroline-3-hydroxy-5-carboxylate + NADH + H+ (R03291, EC 1.5.1.2). Catalysed by pyrroline-5-carboxylate reductase: proC.
- Hydroxyproline <=> L-1-Pyrroline-3-hydroxy-5-carboxylate. Hydroxyproline + NADP+ <=> L-1-Pyrroline-3-hydroxy-5-carboxylate + NADPH + H+ (R03293, EC 1.5.1.2). Catalysed by pyrroline-5-carboxylate reductase: proC.
- alpha-D-Ribose 1-phosphate <=> D-Ribose 5-phosphate (R01057, EC 5.4.2.2). Catalysed by phosphoglucomutase: GXP67_18595.
- UMP <=> UTP. UTP + H2O <=> UMP + Diphosphate (R00662, EC 3.6.1.-). Catalysed by nucleoside triphosphate pyrophosphatase: maf.
- UMP <=> Uridine. UMP + H2O <=> Uridine + Orthophosphate (R00963, EC 3.1.3.5). Catalysed by 5'/3'-nucleotidase: surE.
- UMP <=> Uracil. UMP + Diphosphate <=> Uracil + 5-Phospho-alpha-D-ribose 1-diphosphate (R00966, EC 2.4.2.9). Catalysed by uracil phosphoribosyltransferase: upp (GXP67_15885); pyrimidine operon attenuation protein / uracil phosphoribosyltransferase: GXP67_14745, pyrR (GXP67_23535).
- Thiamin diphosphate <=> Thiamin monophosphate. Thiamin diphosphate + H2O <=> Thiamin monophosphate + Orthophosphate (R00615, EC 3.6.1.-). Catalysed by ribosome biogenesis GTPase / thiamine phosphate phosphatase: rsgA.
- Thiamin diphosphate <=> Thiamin triphosphate. Thiamin diphosphate + ADP <=> Thiamin triphosphate + AMP (R11319, EC 2.7.4.3). Catalysed by adenylate kinase: GXP67_26865.
- Inositol 1-phosphate <=> myo-Inositol. Inositol 1-phosphate + H2O <=> myo-Inositol + Orthophosphate (R01185, EC 3.1.3.25). Catalysed by myo-inositol-1(or 4)-monophosphatase: GXP67_08290, GXP67_13190.
- myo-Inositol <=> 2,4,6/3,5-Pentahydroxycyclohexanone. myo-Inositol + NAD+ <=> 2,4,6/3,5-Pentahydroxycyclohexanone + NADH + H+ (R01183, EC 1.1.1.18). Catalysed by myo-inositol 2-dehydrogenase / D-chiro-inositol 1-dehydrogenase: GXP67_22085, GXP67_27395, GXP67_30360.
- 2,4,6/3,5-Pentahydroxycyclohexanone <=> 3D-3,5/4-Trihydroxycyclohexane-1,2-dione. 2,4,6/3,5-Pentahydroxycyclohexanone <=> 3D-3,5/4-Trihydroxycyclohexane-1,2-dione + H2O (R02782, EC 4.2.1.44). Catalysed by inosose dehydratase: GXP67_05440.
- Menaquinone <=> Menaquinol. Menaquinone + H+ + NADH <=> Menaquinol + NAD+ (R02964, EC 1.6.5.2). Catalysed by NAD(P)H dehydrogenase (quinone): wrbA (GXP67_06320); NAD(P)H dehydrogenase (quinone): GXP67_01515.
- 4-Hydroxybenzoate <=> 3,4-Dihydroxybenzoate. 4-Hydroxybenzoate + Oxygen + NADPH + H+ <=> 3,4-Dihydroxybenzoate + NADP+ + H2O (R01298, EC 1.14.13.2). Catalysed by p-hydroxybenzoate 3-monooxygenase: GXP67_01765.
